One subsystem of iMK1208_HW_corrected (Streptomyces_coelicolor-GEM), a genome-scale metabolic model of Streptomyces coelicolor A3(2): 15 reactions and 17 genes.

1. phosphoribosylpyrophosphate synthetase, EC 2.7.6.1
   ATP + alpha-D-Ribose 5-phosphate <-> H+ + AMP + 5-Phospho-alpha-D-ribose 1-diphosphate  (cytoplasm)
   Genes: SCO0782 or SCO3123

2. ATP phosphoribosyltransferase, EC 2.4.2.17
   ATP + 5-Phospho-alpha-D-ribose 1-diphosphate -> Diphosphate + 1-(5-Phosphoribosyl)-ATP  (cytoplasm)
   Genes: SCO1438

3. phosphoribosyl-ATP pyrophosphatase, EC 3.6.1.31
   H2O + 1-(5-Phosphoribosyl)-ATP -> H+ + Diphosphate + 1-(5-Phosphoribosyl)-AMP  (cytoplasm)
   Genes: SCO1439

4. phosphoribosyl-AMP cyclohydrolase, EC 3.5.4.19
   H2O + 1-(5-Phosphoribosyl)-AMP -> 1-(5-Phosphoribosyl)-5-[(5-phosphoribosylamino)methylideneamino]imidazole-4-carboxamide  (cytoplasm)
   Genes: SCO2044

5. 1-(5-phosphoribosyl)-5-[(5-phosphoribosylamino)methylideneamino)imidazole-4-carboxamide isomerase (irreversible), EC 5.3.1.16
   1-(5-Phosphoribosyl)-5-[(5-phosphoribosylamino)methylideneamino]imidazole-4-carboxamide -> 5-[(5-phospho-1-deoxyribulos-1-ylamino)methylideneamino]-1-(5-phosphoribosyl)imidazole-4-carboxamide  (cytoplasm)
   Genes: SCO2050

6. Imidazole-glycerol-3-phosphate synthase, EC 2.4.2.-, 4.1.3.-, 4.3.2.
   L-Glutamine + 5-[(5-phospho-1-deoxyribulos-1-ylamino)methylideneamino]-1-(5-phosphoribosyl)imidazole-4-carboxamide -> H+ + L-Glutamate + 5-Amino-1-(5-Phospho-D-ribosyl)imidazole-4-carboxamide + D-erythro-1-(Imidazol-4-yl)glycerol 3-phosphate  (cytoplasm)
   Genes: SCO2048 and SCO2051

7. imidazoleglycerol-phosphate dehydratase, EC 4.2.1.19
   D-erythro-1-(Imidazol-4-yl)glycerol 3-phosphate -> H2O + 3-(Imidazol-4-yl)-2-oxopropyl phosphate  (cytoplasm)
   Genes: SCO2052

8. histidinol-phosphate transaminase, EC 2.6.1.9
   L-Glutamate + 3-(Imidazol-4-yl)-2-oxopropyl phosphate -> 2-Oxoglutarate + L-Histidinol phosphate  (cytoplasm)
   Genes: SCO1859 or SCO2053 or SCO3944

9. histidinol-phosphatase, EC 3.1.3.15
   H2O + L-Histidinol phosphate -> Phosphate + L-Histidinol  (cytoplasm)
   Genes: SCO5208

10. histidinol dehydrogenase, EC 1.1.1.23
   H2O + 2 NAD+ + L-Histidinol -> 3 H+ + 2 NADH + L-Histidine  (cytoplasm)
   Genes: SCO2054

11. histidase, EC 4.3.1.3
   L-Histidine -> Ammonium + Urocanate  (cytoplasm)
   Genes: SCO4932

12. urocanase, EC 4.2.1.49
   H2O + Urocanate -> 4-Imidazolone-5-propanoate  (cytoplasm)
   Genes: SCO3073

13. imidazolonepropionase, EC 3.5.2.7
   H2O + 4-Imidazolone-5-propanoate -> H+ + N-Formimidoyl-L-glutamate  (cytoplasm)
   Genes: SCO3070

14. formimidoylglutamase, EC 3.5.3.8
   H+ + H2O + N-Formimidoyl-L-glutamate -> L-Glutamate + Formamide  (cytoplasm)

15. formamidase, EC 3.5.1.49
   H2O + Formamide -> Ammonium + Formate  (cytoplasm)

Genes: SCO1438, SCO4932, SCO2054, SCO5208, SCO1859, SCO2053, SCO3944, SCO2048, SCO2051, SCO2052, SCO3070, SCO2044, SCO1439, SCO2050, SCO0782, SCO3123, SCO3073

Subsystem: Histidine Metabolism